A KEGG organism pathway
Organism: Enterococcus faecalis OG1RF (Prokaryotes > Bacteria > Bacilli > Enterococcus)
The steps and any description are KEGG's general ones. This genome's genes are matched to them by orthology.

Reaction sequence 1:
Step 1: D-Glucose 1-phosphate => dTDP-glucose. dTTP + D-Glucose 1-phosphate <=> Diphosphate + dTDP-glucose (R02328, EC 2.7.7.24). Catalysed by glucose-1-phosphate thymidylyltransferase: rmlA (OG1RF_11734).
Step 2: dTDP-glucose => dTDP-4-oxo-6-deoxy-D-glucose. dTDP-glucose <=> dTDP-4-oxo-6-deoxy-D-glucose + H2O (R06513, EC 4.2.1.46). Catalysed by dTDP-glucose 4,6-dehydratase: rmlB (OG1RF_11732).
Step 3: dTDP-4-oxo-6-deoxy-D-glucose <=> dTDP-4-dehydro-beta-L-rhamnose (R06514, EC 5.1.3.13). Catalysed by dTDP-4-dehydrorhamnose 3,5-epimerase: rfbC (OG1RF_11733).
Step 4: dTDP-4-dehydro-beta-L-rhamnose => dTDP-L-rhamnose. dTDP-L-rhamnose + NADP+ <=> dTDP-4-dehydro-beta-L-rhamnose + NADPH + H+ (R02777, EC 1.1.1.133). Catalysed by dTDP-4-dehydrorhamnose reductase: rfbD (OG1RF_11731).

Further reactions:
  D-Glucose 1-phosphate <=> D-Glucose 6-phosphate (R08639, EC 5.4.2.2). Catalysed by phosphoglucomutase: pgcA (OG1RF_11856).
  1D-myo-Inositol 3-phosphate => myo-Inositol. 1D-myo-Inositol 3-phosphate + H2O <=> myo-Inositol + Orthophosphate (R01187, EC 3.1.3.25). Catalysed by myo-inositol-1(or 4)-monophosphatase: suhB (OG1RF_11893).
  myo-Inositol => 2,4,6/3,5-Pentahydroxycyclohexanone. myo-Inositol + NAD+ <=> 2,4,6/3,5-Pentahydroxycyclohexanone + NADH + H+ (R01183, EC 1.1.1.18). Catalysed by myo-inositol 2-dehydrogenase / D-chiro-inositol 1-dehydrogenase: iolG (OG1RF_11783), iolG2 (OG1RF_11784).
  D-Glucose => D-Glucose 6-phosphate. ATP + D-Glucose <=> ADP + D-Glucose 6-phosphate (R00299, EC 2.7.1.2). Catalysed by glucokinase: glk (OG1RF_12147).

Compounds on the reference map, across all species:
D-Glucose; D-Glucose 6-phosphate; D-Glucose 1-phosphate; myo-Inositol; Streptomycin; dTDP-4-dehydro-beta-L-rhamnose; 2,4,6/3,5-Pentahydroxycyclohexanone; dTDP-glucose; Streptidine 6-phosphate; Streptomycin 6-phosphate; 1-Amino-1-deoxy-scyllo-inositol; Dihydrostreptomycin 6-phosphate; 1-Amino-1-deoxy-scyllo-inositol 4-phosphate; 1-Guanidino-1-deoxy-scyllo-inositol 4-phosphate; 1D-1-Guanidino-3-amino-1,3-dideoxy-scyllo-inositol; dTDP-L-rhamnose; dTDP-L-dihydrostreptose; 1D-myo-Inositol 3-phosphate; 1-Guanidino-1-deoxy-scyllo-inositol; 1D-1-Guanidino-1-deoxy-3-dehydro-scyllo-inositol; O-(1->4)-alpha-L-Dihydrostreptosyl-streptidine 6-phosphate; NDP-N-methyl-L-glucosamine; N1-Amidinostreptamine 6-phosphate; dTDP-4-oxo-6-deoxy-D-glucose

This pathway is Streptomycin biosynthesis - Enterococcus faecalis OG1RF.
KEGG pathway efi00521
Class: Metabolism > Biosynthesis of other secondary metabolites

Streptomycin is an aminocyclitol-aminoglycoside antibiotic produced by Streptomyces griseus. Streptomycin consists of aminocyclitol (streptidine), 6-deoxyhexose (streptose), and N-methyl-L-glucosamine moieties, which are formed by independent biosynthetic pathways. All of the moieties are derived from D-glucose. The streptidine moiety is synthesized via myo-inositol, which is then oxidized at C-1 and transaminated to give scyllo-inosamine. After phosphorylation, the compound is transamidinated by arginine. The same procedure is repeated at the C-3 position. The streptose moiety is made from D-glucose via a dTDP-glucose pathway. The exact biosynthetic route for the N-methyl-L-glucosamine moiety is unknown, though the biosynthetic gene cluster have been proposed.

Modules complete in this genome:
  dTDP-L-Rha biosynthesis, Glc-1P => dTDP-L-Rha (M00793)

Related pathways:
  Polyketide sugar unit biosynthesis
